nicotine degradation V in [Clostridium] innocuum
Subsystem of I46 (AGStecher/OMM12-Resource), a genome-scale metabolic model of [Clostridium] innocuum. It holds 20 reactions.

reaction | equation | compartment | EC | gene rule | PMID
rxn01697_c0: UDPglucuronate beta-D-glucuronosyltransferase(acceptor-unspecific) | Estrone + UDPglucuronate ⇌ UDP + Estrone glucuronide | cytosol | 2.4.1.17 | - | -
rxn01721_c0: UDPglucuronate beta-D-glucuronosyltransferase(acceptor-unspecific) | 2 H+ + 2 UDPglucuronate + Bilirubin → 2 UDP + Bilirubin-bisglucuronoside | cytosol | 2.4.1.17 | - | -
rxn01795_c0: UDPglucuronate beta-D-glucuronosyltransferase(acceptor-unspecific) | UDPglucuronate + Androsterone ⇌ UDP + Androsterone glucuronide | cytosol | 2.4.1.17 | - | -
rxn01812_c0: 17beta-hydroxysteroid UDP-glucuronosyltransferase | UDPglucuronate + Testosterone ⇌ UDP + Testosterone glucuronide | cytosol | 2.4.1.17 | - | -
rxn02078_c0: rxn02078 | H+ + UDPglucuronate + Tretin M → UDP + Retinoyl glucuronide | cytosol | 2.4.1.17 | - | -
rxn02217_c0: UDPglucuronate beta-D-glucuronosyltransferase(acceptor-unspecific) | Estradiol + UDPglucuronate ⇌ UDP + Estradiol-17beta 3-glucuronide | cytosol | 2.4.1.17 | - | -
rxn03024_c0: UDPglucuronate beta-D-glucuronosyltransferase(acceptor-unspecific) | UDPglucuronate + Etiocholan-3alpha-ol-17-one ⇌ UDP + Etiocholan-3alpha-ol-17-one 3-glucuronide | cytosol | 2.4.1.17 | - | -
rxn03025_c0: UDPglucuronate beta-D-glucuronosyltransferase(acceptor-unspecific) | UDPglucuronate + 2-Methoxyestrone ⇌ UDP + 2-Methoxyestrone 3-glucuronide | cytosol | 2.4.1.17 | - | -
rxn03026_c0: UDPglucuronate beta-D-glucuronosyltransferase(acceptor-unspecific) | UDPglucuronate + 2-Methoxyestradiol-17beta ⇌ UDP + 2-Methoxy-estradiol-17beta 3-glucuronide | cytosol | 2.4.1.17 | - | -
rxn03202_c0: UDPglucuronate beta-D-glucuronosyltransferase(acceptor-unspecific) | UDPglucuronate + Estriol ⇌ UDP + 16-Glucuronide-estriol | cytosol | 2.4.1.17 | - | -
rxn04909_c0: UDP-glucuronate beta-D-glucuronosyltransferase | UDPglucuronate + Trichloroethanol ⇌ UDP + Urochloralic acid | cytosol | 2.4.1.17 | - | -
rxn11787_c0: rxn11787 | UDPglucuronate + SN-38 ⇌ UDP + SN-38G | cytosol | 2.4.1.17 | - | -
rxn11789_c0: rxn11789 | UDPglucuronate + Codeine ⇌ UDP + Codeine-6-glucuronide | cytosol | 2.4.1.17 | - | -
rxn11790_c0: rxn11790 | UDPglucuronate + Morphine ⇌ UDP + Morphine-3-glucuronide | cytosol | 2.4.1.17 | - | -
rxn11791_c0: rxn11791 | UDPglucuronate + Morphine ⇌ UDP + Morphine-6-glucuronide | cytosol | 2.4.1.17 | - | -
rxn14014_c0: UDPglucuronate beta-D-glucuronosyltransferase (acceptor-unspecific) | UDPglucuronate + ROH ⇌ UDP + Glucuronide | cytosol | 2.4.1.17 | - | -
rxn14144_c0: UDP-glucuronate glucuronohydrolase | H2O + UDPglucuronate → UDP + Glucuronate | cytosol | 2.4.1.17 | - | -
rxn15770_c0: UDP-glucuronate glucuronohydrolase | H2O + UDPglucuronate → UDP + beta-D-Glucuronic acid | cytosol | 2.4.1.17 | - | -
rxn16263_c0: R09426 | UDPglucuronate + 4-(Methylnitrosamino)-1-(3-pyridyl)-1-butanol ⇌ UDP + 4-(Methylnitrosamino)-1-(3-pyridyl)-1-butanol glucuronide | cytosol | 2.4.1.17 | - | -
rxn16264_c0: R09427 | H+ + UDPglucuronate + 4-(Methylnitrosamino)-1-(3-pyridyl)-1-butanol ⇌ UDP + NNAL-N-glucuronide | cytosol | 2.4.1.17 | - | -